One subsystem of Path2Models BMID000000141099, a genome-scale metabolic model of Geobacillus sp. (strain WCH70): 12 reactions and 13 genes.
The model assigns no subsystems; reactions are grouped by the KEGG pathway of their KEGG reaction, so a group may be only a fragment of its pathway. Arrows are two-way because the pipeline did not curate directions.

1. ATP:FMN adenylyltransferase, EC 2.7.7.2
   H(+) + ATP + flavin mononucleotide <-> diphosphate(3-) + FAD  (intracellular)
   Genes: GWCH70_1159 or MetaCyc_GH2C_1243_MONOMER
   KEGG R00161

2. GTP 7,8-8,9-dihydrolase (diphosphate-forming), EC 3.5.4.25
   3 H2O + GTP <-> 2 H(+) + diphosphate(3-) + formate + 2,5-diamino-4-hydroxy-6-(5-phosphonatoribosylamino)pyrimidine(3-)  (intracellular)
   Genes: GWCH70_2237 or MetaCyc_GH2C_2332_MONOMER
   KEGG R00425

3. 2,5-Diamino-6-hydroxy-4-(5-phosphoribosylamino)-pyrimidine 2-aminohydrolase, EC 3.5.4.26
   H(+) + H2O + 2,5-diamino-4-hydroxy-6-(5-phosphonatoribosylamino)pyrimidine(3-) <-> NH4(+) + 5-amino-6-(5-phospho-D-ribosylamino)uracil  (intracellular)
   Genes: GWCH70_2239 or MetaCyc_GH2C_2334_MONOMER
   KEGG R03459

4. 5-amino-6-(5-phosphoribitylamino)uracil:NADP+ 1'-oxidoreductase, EC 1.1.1.193
   H(+) + 5-amino-6-(5-phospho-D-ribosylamino)uracil + NADPH <-> 5-amino-6-(5-phospho-D-ribitylamino)uracil + NADP(+)  (intracellular)
   Genes: GWCH70_2239 or MetaCyc_GH2C_2334_MONOMER
   KEGG R03458

5. R07280, EC 3.1.3.-
   5-amino-6-(D-ribitylamino)uracil + phosphate <-> 5-amino-6-(5-phospho-D-ribitylamino)uracil + H2O  (intracellular)
   KEGG R07280

6. FMNH2:NADP+ oxidoreductase, EC 1.5.1.-, 1.5.1.29, 1.5.1.38, 1.5.1.39
   2 H(+) + flavin mononucleotide + NADPH <-> FMNH2 + NADP(+)  (intracellular)
   Genes: GWCH70_2620 or MetaCyc_GH2C_618_MONOMER or MetaCyc_GH2C_2716_MONOMER
   KEGG R05706

7. FMNH2:NAD+ oxidoreductase, EC 1.5.1.-, 1.5.1.29, 1.5.1.39, 1.5.1.41, 1.5.1.42
   2 H(+) + NADH(2-) + flavin mononucleotide <-> FMNH2 + NAD(+)  (intracellular)
   Genes: GWCH70_2620
   KEGG R05705

8. D-ribulose 5-phosphate formate-lyase (L-3,4-dihydroxybutan-2-one 4-phosphate-forming), EC 4.1.99.12
   H(+) + 1-deoxy-L-glycero-tetrulose 4-phosphate + formate <-> D-ribulose 5-phosphate(2-)  (intracellular)
   Genes: GWCH70_2237 or MetaCyc_GH2C_2332_MONOMER
   KEGG R07281

9. ATP:riboflavin 5'-phosphotransferase, EC 2.7.1.26
   H(+) + flavin mononucleotide + ADP <-> riboflavin + ATP  (intracellular)
   Genes: GWCH70_1159 or MetaCyc_GH2C_1243_MONOMER
   KEGG R00549

10. 6,7-Dimethyl-8-(1-D-ribityl)lumazine:6,7-dimethyl-8-(1-D-ribityl)lumazine 2,3-butanediyltransferase, EC 2.5.1.9
   H(+) + riboflavin + 5-amino-6-(D-ribitylamino)uracil <-> H(+) + 2 6,7-dimethyl-8-(1-D-ribityl)lumazine  (intracellular)
   Genes: GWCH70_2238 or MetaCyc_GH2C_2333_MONOMER or MetaCyc_GH2C_2331_MONOMER
   KEGG R00066

11. 5-amino-6-(D-ribitylamino)uracil butanedionetransferase, EC 2.5.1.78, 2.5.1.9
   H(+) + 6,7-dimethyl-8-(1-D-ribityl)lumazine + 2 H2O + phosphate <-> H(+) + 1-deoxy-L-glycero-tetrulose 4-phosphate + 5-amino-6-(D-ribitylamino)uracil  (intracellular)
   Genes: GWCH70_2236 or MetaCyc_GH2C_2331_MONOMER
   KEGG R04457

12. CTP:riboflavin 5'-phosphotransferase, EC 2.7.1.161
   H(+) + CDP + flavin mononucleotide <-> riboflavin + CTP(3-)  (intracellular)
   Genes: GWCH70_1159
   KEGG R08574

Subsystem: Riboflavin metabolism